One subsystem of AGORA2 Pseudomonas aeruginosa NCGM2 S1, a genome-scale metabolic model of Pseudomonas aeruginosa NCGM2 S1, version 2.01: 13 reactions and 27 genes.
Reactions are grouped by the subsystem they have in other AGORA2 strains.

1. Acetyl Coenzyme A C-Acetyltransferase, EC 2.3.1.9
   2 Acetyl-CoA ⇌ Acetoacetyl-CoA + CoA  (cytoplasm)
   Genes: 1089456.5.peg.4042 or 1089456.5.peg.2618 or 1089456.5.peg.748 or 1089456.5.peg.4573 or 1089456.5.peg.2953 or 1089456.5.peg.4119 or 1089456.5.peg.5102 or 1089456.5.peg.2618 or 1089456.5.peg.3552 or 1089456.5.peg.4573 or 1089456.5.peg.4700 or 1089456.5.peg.2953 or 1089456.5.peg.5102 or 1089456.5.peg.4042 or 1089456.5.peg.748 or 1089456.5.peg.4119

2. anthranilate synthase, EC 4.1.3.27
   chorismate + L-glutamine → anthranilate + L-glutamate + H+ + Pyruvate  (cytoplasm)
   Genes: 1089456.3.1833_1.peg or 1089456.3.5525_2.peg or 1089456.3.5548_1.peg

3. anthranilate phosphoribosyltransferase, EC 2.4.2.18
   anthranilate + 5-Phospho-alpha-D-ribose 1-diphosphate → Diphosphate + N-(5-Phospho-D-ribosyl)anthranilate  (cytoplasm)
   Genes: 1089456.3.5524_5.peg

4. phosphoribosylanthranilate isomerase, EC 5.3.1.24
   N-(5-Phospho-D-ribosyl)anthranilate ⇌ 1-(2-Carboxyphenylamino)-1-deoxy-D-ribulose 5-phosphate  (cytoplasm)
   Genes: 1089456.3.4214_6.peg

5. indole-3-glycerol-phosphate synthase, EC 4.1.1.48
   1-(2-Carboxyphenylamino)-1-deoxy-D-ribulose 5-phosphate + H+ → C-(3-Indolyl)-glycerol 3-phosphate + CO2 + H2O  (cytoplasm)
   Genes: 1089456.3.5523_9.peg

6. tryptophan synthase (indoleglycerol phosphate), EC 4.2.1.20
   C-(3-Indolyl)-glycerol 3-phosphate + L-serine → Glyceraldehyde 3-phosphate + H2O + L-tryptophan  (cytoplasm)
   Genes: 1089456.3.35_10.peg or 1089456.3.36_11.peg

7. L-Tryptophan:Oxygen 2, 3-Oxidoreductase (Decyclizing), EC 1.13.11.11, 1.13.11.52
   O2 + L-tryptophan → N-formyl-L-kynurenine  (cytoplasm)
   Genes: 1089456.5.peg.3581

8. N-Formyl-L-Kynurenine Amidohydrolase, EC 3.5.1.9
   N-formyl-L-kynurenine + H2O → L-kynurenine + Formate + H+  (cytoplasm)
   Genes: 1089456.5.peg.3039

9. tryptophan transaminase, EC 2.6.1.27
   2-Oxoglutarate + L-tryptophan ⇌ L-glutamate + Indolepyruvate  (cytoplasm)
   Genes: 1089456.3.peg.1145

10. tryptophan synthase (indoleglycerol phosphate), EC 4.1.2.8, 4.2.1.20
   C-(3-Indolyl)-glycerol 3-phosphate → Glyceraldehyde 3-phosphate + Indole  (cytoplasm)
   Genes: (1089456.5.peg.35 and 1089456.5.peg.36) or 1089456.5.peg.939

11. tryptophan synthase (indole), EC 4.2.1.122, 4.2.1.20
   Indole + L-serine → H2O + L-tryptophan  (cytoplasm)
   Genes: (1089456.5.peg.35 and 1089456.5.peg.36) or 1089456.5.peg.939

12. anthranilate synthase 2, EC 4.1.3.27
   chorismate + Ammonium → anthranilate + H2O + H+ + Pyruvate  (cytoplasm)
   Genes: (1089456.5.peg.1836 or 1089456.5.peg.5554) and 1089456.5.peg.5531

13. 3-Hydroxy-L-Kynurenine Hydrolase, EC 3.7.1.3
   H2O + 3-hydroxy-L-kynurenine → 3-hydroxyanthranilate + L-alanine  (cytoplasm)
   Genes: 1089456.5.peg.3038

Genes: 1089456.5.peg.4042, 1089456.5.peg.2618, 1089456.5.peg.748, 1089456.5.peg.4573, 1089456.5.peg.2953, 1089456.5.peg.4119, 1089456.5.peg.5102, 1089456.5.peg.3552, 1089456.5.peg.4700, 1089456.3.5524_5.peg, 1089456.3.1833_1.peg, 1089456.3.5525_2.peg, 1089456.3.5548_1.peg, 1089456.5.peg.1836, 1089456.5.peg.5554, 1089456.5.peg.5531, 1089456.5.peg.3039, 1089456.5.peg.3038, 1089456.3.5523_9.peg, 1089456.3.4214_6.peg, 1089456.5.peg.3581, 1089456.3.35_10.peg, 1089456.3.36_11.peg, 1089456.5.peg.35, 1089456.5.peg.36, 1089456.5.peg.939, 1089456.3.peg.1145

Subsystem: Tryptophan metabolism